KBase model GCF_000284075.1: Valine, leucine and isoleucine degradation
Organism: Rickettsia rhipicephali str. 3-7-female6-CWPP
8 reactions and 1 gene.
The model file names no subsystems; reactions are grouped by the subsystem or pathway that their identifiers have in BiGG, VMH, KEGG or MetaCyc, so a group may be only a fragment of its pathway.

- 2-Oxoglutarate + L-Isoleucine ⇌ L-Glutamate + 3MOP in the cytosol. L-Isoleucine:2-oxoglutarate aminotransferase (EC 2.6.1.42), encoded by MCC_RS03630.
- 2-Oxoglutarate + L-Valine ⇌ L-Glutamate + 3-Methyl-2-oxobutanoate in the cytosol. L-Valine:2-oxoglutarate aminotransferase (EC 2.6.1.42, 2.6.1.6), encoded by MCC_RS03630.
- 2-Oxoglutarate + L-Leucine ⇌ L-Glutamate + 4MOP in the cytosol. L-Leucine:2-oxoglutarate aminotransferase (EC 2.6.1.42, 2.6.1.6, 2.6.1.67), encoded by MCC_RS03630.
- HMG-CoA → H2O + 3-Methylglutaconyl-CoA in the cytosol. (S)-3-Hydroxy-3-methylglutaryl-CoA hydro-lyase (trans-3-methylglutaconyl-CoA-forming) (EC 4.2.1.18), no gene assigned.
- ADP + Phosphate + H+ + 3-Methylglutaconyl-CoA → ATP + H2CO3 + Dimethylacryloyl-CoA in the cytosol. 3-Methylcrotonoyl-CoA:carbon-dioxide ligase (ADP-forming) (EC 6.4.1.4), no gene assigned.
- Acetyl-CoA + Propionyl-CoA → CoA + 2-Methylacetoacetyl-CoA in the cytosol. acetyl-CoA:propanoyl-CoA 2-C-acetyltransferase (EC 2.3.1.16, 2.3.1.9), no gene assigned.
- NADH + H+ + 2-Methylacetoacetyl-CoA → NAD + 2-methyl-3-hydroxy-butyryl-CoA in the cytosol. (2S,3S)-3-hydroxy-2-methylbutanoyl-CoA:NAD+ oxidoreductase (EC 1.1.1.178, 1.1.1.35), no gene assigned.
- 2-methyl-3-hydroxy-butyryl-CoA → H2O + Tiglyl-CoA in the cytosol. (2S,3S)-3-Hydroxy-2-methylbutanoyl-CoA hydro-liase (EC 4.2.1.17), no gene assigned.